AGORA2 Blautia nov ERR2230075: Folate metabolism
Organism: Blautia nov ERR2230075
21 reactions and 16 genes.

- chorismate + L-glutamine → 4-amino-4-deoxychorismate + L-glutamate in the cytosol. 4-amino-4-deoxychorismate synthase (EC 2.6.1.85), encoded by ERR2230075.contigs.RAST.CDS.1869 or ERR2230075.contigs.RAST.CDS.933.
- ATP + Dihydropteroate + L-glutamate → ADP + 7,8-Dihydrofolate + H+ + phosphate in the cytosol. dihydrofolate synthase (EC 6.3.2.12), encoded by (ERR2230075.contigs.RAST.CDS.1156 or ERR2230075.contigs.RAST.CDS.4389) and (ERR2230075.contigs.RAST.CDS.1156 or ERR2230075.contigs.RAST.CDS.4389).
- 7,8-Dihydrofolate + NADP+ ⇌ Folate + NADPH in the cytosol. dihydrofolate reductase (EC 1.5.1.3), encoded by ERR2230075.contigs.RAST.CDS.2751.
- 7,8-Dihydrofolate + H+ + NADPH ⇌ NADP+ + 5,6,7,8-Tetrahydrofolate in the cytosol. Dihydrofolate Reductase (EC 1.5.1.3), encoded by ERR2230075.contigs.RAST.CDS.2751.
- ATP + L-glutamate + 5,6,7,8-Tetrahydrofolate → ADP + H+ + phosphate + Tetrahydrofolyl-[Glu](2) in the cytosol. TetrahydrofolateL-glutamate gamma-ligase (ADP-forming) (EC 6.3.2.17), encoded by (ERR2230075.contigs.RAST.CDS.1156 or ERR2230075.contigs.RAST.CDS.4389) and (ERR2230075.contigs.RAST.CDS.1156 or ERR2230075.contigs.RAST.CDS.4389).
- ATP + Formate + 5,6,7,8-Tetrahydrofolate → 10-Formyltetrahydrofolate + ADP + phosphate in the cytosol. Formate-Tetrahydrofolate Ligase (EC 6.3.2.17), encoded by ERR2230075.contigs.RAST.CDS.1803 or ERR2230075.contigs.RAST.CDS.3312.
- 10-Formyltetrahydrofolate + ATP + 4 L-glutamate → 10-formyltetrahydrofolate-[Glu](5) + ADP + 3 H2O + H+ + phosphate in the cytosol. Folylpolyglutamate Synthetase (10Fthf) (EC 6.3.2.17), encoded by (ERR2230075.contigs.RAST.CDS.1156 or ERR2230075.contigs.RAST.CDS.4389) and (ERR2230075.contigs.RAST.CDS.1156 or ERR2230075.contigs.RAST.CDS.4389).
- H2O + 5,10-Methenyltetrahydrofolate ⇌ 10-Formyltetrahydrofolate + H+ in the cytosol. Methenyltetrahydrofolate Cyclohydrolase (EC 3.5.4.9), encoded by (ERR2230075.contigs.RAST.CDS.3312 or ERR2230075.contigs.RAST.CDS.1803) or (ERR2230075.contigs.RAST.CDS.1801 and ERR2230075.contigs.RAST.CDS.1801).
- 7,8-dihydroneopterin 3-triphosphate(4-) + 3 H2O → Dihydroneopterin + 2 H+ + 3 phosphate in the cytosol. alkaline phosphatase (Dihydroneopterin) (EC 3.1.3.1), encoded by ERR2230075.contigs.RAST.CDS.3630.
- meso-2,6-Diaminoheptanedioate + H2O + NADP+ ⇌ H+ + L-2-Amino-6-oxopimelate + NADPH + Ammonium in the cytosol. Meso-diaminopimelate D-dehydrogenase (EC 1.4.1.16), encoded by ERR2230075.contigs.RAST.CDS.4205.
- 2-Amino-4-hydroxy-6-hydroxymethyl-7,8-dihydropteridine + 4-Aminobenzoate → Dihydropteroate + H2O in the cytosol. dihydropteroate synthase (EC 2.5.1.15), encoded by ERR2230075.contigs.RAST.CDS.3631.
- 5-Formiminotetrahydrofolate + 2 H+ ⇌ 5,10-Methenyltetrahydrofolate + Ammonium in the cytosol. Formiminotetrahydrofolate Cyclodeaminase (Ec 4.3.1.4) (EC 3.2.1.18), encoded by ERR2230075.contigs.RAST.CDS.1802.
- 5,10-Methylenetetrahydrofolate + NADP+ ⇌ 5,10-Methenyltetrahydrofolate + NADPH in the cytosol. Methylenetetrahydrofolate Dehydrogenase (NADP) (EC 1.5.1.5), encoded by ERR2230075.contigs.RAST.CDS.1801 and ERR2230075.contigs.RAST.CDS.1801.
- 5-formyltetrahydrofolate(2-) + ATP → ADP + 5,10-Methenyltetrahydrofolate + phosphate in the cytosol. 5-Formethyltetrahydrofolate Cyclo-Ligase (EC 6.3.3.2), encoded by ERR2230075.contigs.RAST.CDS.3036.
- 2-Amino-4-hydroxy-6-hydroxymethyl-7,8-dihydropteridine + ATP → 2-Amino-4-hydroxy-6-hydroxymethyl-7,8-dihydropteridine diphosphate + AMP + H+ in the cytosol. 2-amino-4-hydroxy-6-hydroxymethyldihydropteridine diphosphokinase (EC 2.7.6.3), encoded by ERR2230075.contigs.RAST.CDS.3632.
- 2-Amino-4-hydroxy-6-hydroxymethyl-7,8-dihydropteridine diphosphate + 4-Aminobenzoate → Dihydropteroate + Diphosphate in the cytosol. dihydropteroate synthase (EC 2.5.1.15), encoded by ERR2230075.contigs.RAST.CDS.3631.
- 5-Methyltetrahydrofolate + NADP+ ⇌ 2 H+ + 5,10-Methylenetetrahydrofolate + NADPH in the cytosol. methylenetetrahydrofolate reductase NADPH2 (EC 1.5.1.20), encoded by ERR2230075.contigs.RAST.CDS.1816.
- GTP + H2O → Formamidopyrimidine nucleoside triphosphate in the cytosol. GTP 7, 8-8, 9-Dihydrolase (EC 3.5.4.16), encoded by ERR2230075.contigs.RAST.CDS.3629.
- Formamidopyrimidine nucleoside triphosphate + H2O → 2,5-Diaminopyrimidine nucleoside triphosphate + Formate + H+ in the cytosol. Formamidopyrimidine Nucleoside Triphosphate 7, 8-8, 9-Dihydrolase (EC 3.5.4.16), encoded by ERR2230075.contigs.RAST.CDS.3629.
- 2,5-Diaminopyrimidine nucleoside triphosphate → 2,5-Diamino-6-(5-triphosphoryl-3,4-trihydroxy-2-oxopentyl)- amino-4-oxopyrimidine in the cytosol. GTP 7, 8-8, 9-Dihydrolase (EC 3.5.4.16), encoded by ERR2230075.contigs.RAST.CDS.3629.
- 7,8-dihydroneopterin 3-triphosphate(4-) + H2O → 2,5-Diamino-6-(5-triphosphoryl-3,4-trihydroxy-2-oxopentyl)- amino-4-oxopyrimidine in the cytosol. 2-Amino-4-Hydroxy-6- (Erythro-1, 2, 3-Trihydroxypropyl) Dihydropteridine Triphosphate 7, 8-8, 9-Dihydrolase (EC 3.5.4.16), encoded by ERR2230075.contigs.RAST.CDS.3629.

Genes: ERR2230075.contigs.RAST.CDS.1869, ERR2230075.contigs.RAST.CDS.933, ERR2230075.contigs.RAST.CDS.3630, ERR2230075.contigs.RAST.CDS.4205, ERR2230075.contigs.RAST.CDS.2751, ERR2230075.contigs.RAST.CDS.1156, ERR2230075.contigs.RAST.CDS.4389, ERR2230075.contigs.RAST.CDS.3631, ERR2230075.contigs.RAST.CDS.1802, ERR2230075.contigs.RAST.CDS.3036, ERR2230075.contigs.RAST.CDS.1803, ERR2230075.contigs.RAST.CDS.3312, ERR2230075.contigs.RAST.CDS.3632, ERR2230075.contigs.RAST.CDS.1816, ERR2230075.contigs.RAST.CDS.1801, ERR2230075.contigs.RAST.CDS.3629